A KEGG organism pathway
Organism: Pseudoduganella lutea (Prokaryotes > Bacteria > Betaproteobacteria > Pseudoduganella)
Projected from a reference pathway through KEGG orthologs, so not all of it need apply to this organism.
Only part of this genome's gene assignments is listed here.

[Reaction sequence 1 (genes listed for only part of it)]
Step 1: D-Glucose 1-phosphate => dTDP-glucose. dTTP + D-Glucose 1-phosphate <=> Diphosphate + dTDP-glucose (R02328, EC 2.7.7.24). Catalysed by glucose-1-phosphate thymidylyltransferase: rfbA (EWM63_17080).
Step 2: dTDP-glucose => dTDP-4-oxo-6-deoxy-D-glucose. dTDP-glucose <=> dTDP-4-oxo-6-deoxy-D-glucose + H2O (R06513, EC 4.2.1.46). Catalysed by dTDP-glucose 4,6-dehydratase: rfbB (EWM63_17075).
Step 3: dTDP-4-oxo-6-deoxy-D-glucose <=> dTDP-4-dehydro-beta-L-rhamnose (R06514, EC 5.1.3.13). Catalysed by dTDP-4-dehydrorhamnose 3,5-epimerase: rfbC (EWM63_17085).
Step 4: dTDP-4-dehydro-beta-L-rhamnose => dTDP-L-rhamnose. Reaction R02777.

[Reaction sequence 2 (genes listed for only part of it)]
Step 1: D-Fructose 6-phosphate => D-Glucosamine 6-phosphate. Reaction R00768.
Step 2: D-Glucosamine 6-phosphate => alpha-D-Glucosamine 1-phosphate. Reaction R02060.
Step 3: alpha-D-Glucosamine 1-phosphate => N-Acetyl-alpha-D-glucosamine 1-phosphate. Acetyl-CoA + alpha-D-Glucosamine 1-phosphate <=> CoA + N-Acetyl-alpha-D-glucosamine 1-phosphate (R05332, EC 2.3.1.157). Catalysed by bifunctional UDP-N-acetylglucosamine pyrophosphorylase / glucosamine-1-phosphate N-acetyltransferase: glmU (EWM63_12895).
Step 4: N-Acetyl-alpha-D-glucosamine 1-phosphate => UDP-N-acetyl-alpha-D-glucosamine. UTP + N-Acetyl-alpha-D-glucosamine 1-phosphate <=> Diphosphate + UDP-N-acetyl-alpha-D-glucosamine (R00416, EC 2.7.7.23). Catalysed by bifunctional UDP-N-acetylglucosamine pyrophosphorylase / glucosamine-1-phosphate N-acetyltransferase: glmU.
Step 5: UDP-N-acetyl-alpha-D-glucosamine => UDP-N-acetyl-3-(1-carboxyvinyl)-D-glucosamine. Phosphoenolpyruvate + UDP-N-acetyl-alpha-D-glucosamine <=> UDP-N-acetyl-3-(1-carboxyvinyl)-D-glucosamine + Orthophosphate (R00660, EC 2.5.1.7). Catalysed by UDP-N-acetylglucosamine 1-carboxyvinyltransferase: murA (EWM63_13955).
Step 6: UDP-N-acetyl-3-(1-carboxyvinyl)-D-glucosamine => UDP-N-acetylmuramate. Reaction R03191 or R03192.

[Reaction sequence 3 (genes listed for only part of it)]
Step 1: Sedoheptulose 7-phosphate => D-glycero-beta-D-manno-Heptose 7-phosphate. Reaction R05645.
Step 2: D-glycero-beta-D-manno-Heptose 7-phosphate => D-glycero-beta-D-manno-Heptose 1,7-bisphosphate. ATP + D-glycero-beta-D-manno-Heptose 7-phosphate <=> ADP + D-glycero-beta-D-manno-Heptose 1,7-bisphosphate (R05646, EC 2.7.1.167). Catalysed by D-glycero-beta-D-manno-heptose-7-phosphate kinase: rfaE1 (EWM63_06155).
Step 3: D-glycero-beta-D-manno-Heptose 1,7-bisphosphate => D-glycero-beta-D-manno-Heptose 1-phosphate. D-glycero-beta-D-manno-Heptose 1,7-bisphosphate + H2O <=> D-glycero-beta-D-manno-Heptose 1-phosphate + Orthophosphate (R05647, EC 3.1.3.82). Catalysed by D-glycero-D-manno-heptose 1,7-bisphosphate phosphatase: gmhB (EWM63_17130).
Step 4: D-glycero-beta-D-manno-Heptose 1-phosphate => ADP-D-glycero-beta-D-manno-heptose. ATP + D-glycero-beta-D-manno-Heptose 1-phosphate <=> Diphosphate + ADP-D-glycero-beta-D-manno-heptose (R05644, EC 2.7.7.70). Catalysed by D-glycero-beta-D-manno-heptose 1-phosphate adenylyltransferase: EWM63_08440.
Step 5: ADP-D-glycero-beta-D-manno-heptose => ADP-L-glycero-beta-D-manno-heptose. Reaction R05176.

[Reaction sequence 4 (genes listed for only part of it)]
Step 1: D-Glucose 1-phosphate => CDP-glucose. CTP + D-Glucose 1-phosphate <=> Diphosphate + CDP-glucose (R00956, EC 2.7.7.33). Catalysed by glucose-1-phosphate cytidylyltransferase: rfbF (EWM63_14300).
Step 2: CDP-glucose => CDP-4-dehydro-6-deoxy-D-glucose. CDP-glucose <=> CDP-4-dehydro-6-deoxy-D-glucose + H2O (R02426, EC 4.2.1.45). Catalysed by CDP-glucose 4,6-dehydratase: rfbG (EWM63_14295).
Step 3: CDP-4-dehydro-6-deoxy-D-glucose => CDP-4-dehydro-3,6-dideoxy-D-glucose. Reaction R03391 or R03392.
Step 4: CDP-4-dehydro-3,6-dideoxy-D-glucose => CDP-abequose. Reaction R08711.

[Further reactions]
* D-Mannose 1-phosphate => GDP-mannose. GTP + D-Mannose 1-phosphate <=> Diphosphate + GDP-mannose (R00885, EC 2.7.7.13). Catalysed by mannose-1-phosphate guanylyltransferase: EWM63_05605.
* GDP-mannose => GDP-4-dehydro-6-deoxy-D-mannose. GDP-mannose <=> GDP-4-dehydro-6-deoxy-D-mannose + H2O (R00888, EC 4.2.1.47). Catalysed by GDPmannose 4,6-dehydratase: gmd (EWM63_16040).
* D-glycero-alpha-D-manno-Heptose 1,7-bisphosphate => D-glycero-alpha-D-manno-Heptose 1-phosphate. D-glycero-alpha-D-manno-Heptose 1,7-bisphosphate + H2O <=> D-glycero-alpha-D-manno-Heptose 1-phosphate + Orthophosphate (R09771, EC 3.1.3.83). Catalysed by D-glycero-D-manno-heptose 1,7-bisphosphate phosphatase: gmhB.
* D-Glucose 1-phosphate => UDP-glucose. UTP + D-Glucose 1-phosphate <=> Diphosphate + UDP-glucose (R00289, EC 2.7.7.9). Catalysed by UTP--glucose-1-phosphate uridylyltransferase: galU (EWM63_24305).
* UDP-glucose <=> UDP-alpha-D-galactose (R00291, EC 5.1.3.2). Catalysed by UDP-glucose 4-epimerase: galE (EWM63_05610).
* alpha-D-Glucose 6-phosphate <=> D-Fructose 6-phosphate (R13199, EC 5.3.1.9). Catalysed by glucose-6-phosphate isomerase: EWM63_19320.

The pathway described above: Biosynthesis of nucleotide sugars - Pseudoduganella lutea
KEGG pathway plue01250
Class: Pathway map

[Modules complete in this genome]
* UDP-Glc biosynthesis, Glc => UDP-Glc (M00549)
* dTDP-L-Rha biosynthesis, Glc-1P => dTDP-L-Rha (M00793)
* UDP-GlcNAc biosynthesis, prokaryotes, Fru-6P => UDP-GlcNAc (M00909)
* UDP-MurNAc biosynthesis, Fru-6P => UDP-MurNAc (M00995)
* UDP-Galf biosynthesis, UDP-Glc => UDP-Galf (M01004)
* GDP-Man biosynthesis, Fru-6P => GDP-Man (M01000)
* GDP-6-deoxy-Tal biosynthesis, GDP-Man => GDP-6-deoxy-Tal (M01019)
